One subsystem of SRR9275499.asm1 (Gibbons-Lab/2021_microbiome_course_data), a genome-scale metabolic model of an organism or community that the file does not name: 13 reactions and 13 genes.
The model file names no subsystems; reactions are grouped by the subsystem or pathway that their identifiers have in BiGG, VMH, KEGG or MetaCyc, so a group may be only a fragment of its pathway.

- Folate + NADPH + H+ → 7,8-Dihydrofolate + NADP+ in the cytosol. Folate reductase (EC 1.5.1.3), encoded by k141_98_290. Rhea 31103, 31104; KEGG R02236; MetaNetX MNXR97400.
- ATP + Formate + 5,6,7,8-Tetrahydrofolate → 10-Formyltetrahydrofolate + ADP + Phosphate in the cytosol. Formate-tetrahydrofolate ligase (EC 6.3.4.3), encoded by k141_91_15 or k141_97_20. Rhea 20221, 20222; KEGG R00943; MetaNetX MNXR99672.
- H2O + 5,10-Methenyltetrahydrofolate ⇌ 10-Formyltetrahydrofolate + H+ in the cytosol. Methenyltetrahydrofolate cyclohydrolase (EC 1.5.1.15, 3.5.4.9), encoded by k141_91_15 or k141_97_20. Rhea 23700, 23701; KEGG R01655; MetaNetX MNXR101748.
- Glycolaldehyde + H2O + NAD+ → Glycolate + 2 H+ + NADH in the cytosol. Glycolaldehyde dehydrogenase (EC 1.2.1.21), encoded by k141_97_149. Rhea 20001, 20002; KEGG R01333; MetaNetX MNXR100060.
- Glycine + NAD+ + 5,6,7,8-Tetrahydrofolate → CO2 + 5,10-Methylenetetrahydrofolate + NADH + Ammonium in the cytosol. Glycine Cleavage System (EC 1.4.4.2, 1.8.1.4, 2.1.2.10), encoded by k141_97_100 or (k141_53_18 and k141_87_97) or (k141_53_18 and k141_97_100). Rhea 27758, 27759; KEGG R01221; MetaNetX MNXR100330.
- 5,10-Methylenetetrahydrofolate + NADP+ ⇌ 5,10-Methenyltetrahydrofolate + NADPH in the cytosol. Methylenetetrahydrofolate dehydrogenase (NADP) (EC 1.5.1.5), encoded by k141_91_15 or k141_97_20. Rhea 22812, 22813; KEGG R01220; MetaNetX MNXR101749.
- H2O + 5,10-Methenyltetrahydrofolate → 10-Formyltetrahydrofolate + H+ in the cytosol. Methenyltetrahydrofolate cyclohydrolase (EC 1.5.1.15, 3.5.4.9), encoded by k141_97_20. Rhea 23700, 23701; KEGG R01655; MetaNetX MNXR101748.
- H2O + 5,10-Methenyltetrahydrofolate → 5-Formyltetrahydrofolate + H+ in the cytosol. Tetrahydrofolate aminomethyltransferase (EC 2.1.2.10), encoded by k141_97_59. Rhea 34767, 34768; KEGG R02300; MetaNetX MNXR99614.
- 5-Formyltetrahydrofolate + ATP → ADP + 5,10-Methenyltetrahydrofolate + Phosphate in the cytosol. 5 formethyltetrahydrofolate cyclo ligase (EC 6.3.3.2), encoded by k141_87_18. Rhea 10488, 10489; KEGG R02301; MetaNetX MNXR99668.
- 5,10-Methylenetetrahydrofolate + NAD+ → 5,10-Methenyltetrahydrofolate + NADH in the cytosol. Methylenetetrahydrofolate dehydrogenase  NAD (EC 1.5.1.15), encoded by k141_97_20. Rhea 22892, 22893; KEGG R01218; MetaNetX MNXR101750.
- 2 H+ + 5,10-Methylenetetrahydrofolate + NADPH → 5-Methyltetrahydrofolate + NADP+ in the cytosol. 5 10 methylenetetrahydrofolatereductase  NADPH (EC 1.5.1.20), encoded by k141_67_2. Rhea 19817, 19818; KEGG R01224; MetaNetX MNXR101752.
- 2 Amino 4 hydroxy 6 hydroxymethyl 7 8 dihydropteridine + ATP → 2 Amino 4 hydroxy 6 hydroxymethyl 7 8 dihydropteridine diphosphate + AMP + H+ in the cytosol. 2-amino-4-hydroxy-6-hydroxymethyldihydropteridine diphosphokinase, encoded by k141_98_270 or k141_98_271 or k141_98_272. MetaNetX MNXR138523.
- 2 Amino 4 hydroxy 6 hydroxymethyl 7 8 dihydropteridine diphosphate + 4-Aminobenzoate → Dihydropteroate + Diphosphate in the cytosol. Dihydropteroate synthase (EC 2.5.1.15), encoded by k141_98_271. MetaNetX MNXR143108.

Subsystem: Folate Metabolism